One subsystem of Nostoc-punctiforme (paromita98/RECONSTRUCTION-OF-GENOME-SCALE-METABOLIC-MODEL), a genome-scale metabolic model of Nostoc punctiforme: 7 reactions and 1 gene.

reaction | equation | compartment | EC | gene rule | PMID
GTP 7,8-8,9-dihydrolase | H2O + GTP -> 2 H+ + Formate + 7,8-Dihydroneopterin 3'-triphosphate | cytosol | 3.5.4.16 | NC_010628_1_2093842_2093303 | -
formamidopyrimidine nucleoside triphosphate amidohydrolase | H2O + Formamidopyrimidine nucleoside triphosphate <-> H+ + Formate + 2,5-Diaminopyrimidine nucleoside triphosphate | cytosol | 3.5.4.16 | NC_010628_1_2093842_2093303 | -
2,5-Diaminopyrimidine nucleoside triphosphate mutase | 2,5-Diaminopyrimidine nucleoside triphosphate <-> 2,5-Diamino-6-(5'-triphosphoryl-3',4'-trihydroxy-2'-oxopentyl)- amino-4-oxopyrimidine | cytosol | 3.5.4.16 | NC_010628_1_2093842_2093303 | -
2-Amino-4-hydroxy-6-(erythro-1,2,3-trihydroxypropyl) dihydropteridine triphosphate hydrolase | 2,5-Diamino-6-(5'-triphosphoryl-3',4'-trihydroxy-2'-oxopentyl)- amino-4-oxopyrimidine -> H2O + 7,8-Dihydroneopterin 3'-triphosphate | cytosol | 3.5.4.16 | NC_010628_1_2093842_2093303 | -
2-amino-4-hydroxy-6-(erythro-1,2,3-trihydroxypropyl) dihydropteridine triphosphate lyase | 7,8-Dihydroneopterin 3'-triphosphate <-> Triphosphate + 6-Pyruvoyltetrahydropterin | cytosol | 4.2.3.12, 4.6.1.10 | - | -
6-Lactoyl-5,6,7,8-tetrahydropterin:NADP+ 2'-oxidoreductase | NADP + 6-Lactoyl-5,6,7,8-tetrahydropterin <-> H+ + NADPH + 6-Pyruvoyltetrahydropterin | cytosol | 1.1.1.153 | - | -
GTP 8,9-hydrolase | H2O + GTP -> H+ + Formamidopyrimidine nucleoside triphosphate | cytosol | 3.5.4.16 | NC_010628_1_2093842_2093303 | -

Subsystem: threo-tetrahydrobiopterin biosynthesis